Gut microbiome atlas model msp_0696: Porphyrin and chlorophyll metabolism
Organism: Acidaminococcus fermentans (metagenomic species pangenome msp_0696)
19 reactions.
The model file names no subsystems; reactions are grouped by the subsystem or pathway that their identifiers have in BiGG, VMH, KEGG or MetaCyc, so a group may be only a fragment of its pathway.

reaction | equation | compartment | EC | gene rule | PMID
rxn00029: 5-Aminolevulinate hydro-lyase(adding 5-aminolevulinate and | 2 5-Aminolevulinate → 2 H2O + H+ + Porphobilinogen | cytosol | 4.2.1.24 | - | -
rxn00060: Porphobilinogen ammonia-lyase (polymerizing) | H2O + 4 Porphobilinogen → 4 NH3 + Hydroxymethylbilane | cytosol | 2.5.1.61, 4.3.1.8 | - | -
rxn02264: Hydroxymethylbilane hydro-lyase(cyclizing) | Hydroxymethylbilane ⇌ H2O + UroporphyrinogenIII | cytosol | 4.2.1.75 | - | -
rxn02287: S-Adenosyl-L-methionine:uroporphyrin-III C-methyltransferase | 2 S-Adenosyl-L-methionine + UroporphyrinogenIII ⇌ 2 S-Adenosyl-homocysteine + 2 H+ + Precorrin 2 | cytosol | 2.1.1.107 | - | -
rxn02775: S-Adenosyl-L-methionine:precorrin-4 C20-methyltransferase | S-Adenosyl-L-methionine + H+ + Precorrin 2 ⇌ S-Adenosyl-homocysteine + Precorrin 3A | cytosol | 2.1.1.130 | - | -
rxn14270: S-adenosyl-L-methionine:cobalt-factor-II C20-methyltransferase | S-Adenosyl-L-methionine + Cobalt-precorrin 2 ⇌ S-Adenosyl-homocysteine + Cobalt-factor III | cytosol | 2.1.1.151 | - | -
rxn01629: (S)-4-Amino-5-oxopentanoate 4,5-aminomutase | 5-Aminolevulinate ⇌ L-Glutamate1-semialdehyde | cytosol | 5.4.3.8 | - | -
rxn06591: L-glutamate-semialdehyde: NADP+ | NADPH + H+ + L-Glutamyl-tRNA-Glu ⇌ NADP + L-Glutamate1-semialdehyde + tRNA-Glu | cytosol | 1.2.1.70 | - | -
rxn06937: L-Glutamate:tRNA(Glu) ligase (AMP-forming) | ATP + L-Glutamate + H+ + tRNA-Glu → PPi + AMP + L-Glutamyl-tRNA-Glu | cytosol | 6.1.1.17, 6.1.1.24 | - | -
rxn02056: S-Adenosyl-L-methionine:uroporphyrin-III C-methyltransferase | 2 H+ + Siroheme → Sirohydrochlorin + Fe2+ | cytosol | 4.99.1.4 | - | -
rxn02774: S-Adenosyl-L-methionine:uroporphyrin-III C-methyltransferase | NADH + H+ + Sirohydrochlorin → NAD + Precorrin 2 | cytosol | 1.3.1.76, 2.1.1.107 | - | -
rxn00056: Fe(II):oxygen oxidoreductase | O2 + 4 H+ + 4 Fe2+ → 2 H2O + 4 fe3 | cytosol | 1.16.3.1 | - | -
rxn02897: Nicotinate-nucleotide:dimethylbenzimidazole | Nicotinate ribonucleotide + Dimethylbenzimidazole ⇌ H+ + Niacin + alpha-Ribazole 5'-phosphate | cytosol | 2.4.2.21 | - | -
rxn03150: alpha-ribazole 5-phosphate phosphatase | H2O + alpha-Ribazole 5'-phosphate → Phosphate + H+ + alpha-Ribazole | cytosol | 3.1.3.73 | - | -
rxn03540: adenosylcobyric acid synthase (glutamine-hydrolysing) | 4 H2O + 4 ATP + 4 L-Glutamine + Adenosyl cobyrinate diamide ⇌ 4 ADP + 4 Phosphate + 4 L-Glutamate + 4 H+ + Adenosylcobyric acid | cytosol | 6.3.5.10 | - | -
rxn06887 | 2 H2O + 2 ATP + 2 L-Glutamine + Hydrogenobyrinate ⇌ 2 ADP + 2 Phosphate + 2 L-Glutamate + 2 H+ + Hydrogenobyrinate diamide | cytosol | 6.3.5.9 | - | -
rxn06979 | 2 H2O + 2 ATP + 2 L-Glutamine + Cobyrinate ⇌ 2 ADP + 2 Phosphate + 2 L-Glutamate + 2 H+ + Cob(II)yrinate diamide | cytosol | 6.3.1.- | - | -
rxn04045: sirohydrochlorin cobalt-lyase | Cobalt-precorrin 2 → 2 H+ + Co2+ + Sirohydrochlorin | cytosol | 4.99.1.3 | - | -
rxn04704: coproporphyrinogen-III:S-adenosyl-L-methionine | 2 S-Adenosyl-L-methionine + CoproporphyrinogenIII ⇌ 2 CO2 + 2 L-Methionine + ProtoporphyrinogenIX + 2 5'-Deoxyadenosine | cytosol | 1.3.99.22 | - | -